Biosynthesis of cofactors - Natronorubrum daqingense
KEGG pathway hda01240
Organism: Natronorubrum daqingense (Prokaryotes > Archaea > Methanobacteriota > Natronorubrum)
Derived from the reference map by orthology, which does not show that the pathway is active here.
Class: Pathway map

Coenzyme A biosynthesis, archaea, 2-oxoisovalerate => 4-phosphopantoate => CoA (module M00914, complete in this genome)
1. 3-Methyl-2-oxobutanoic acid => 2-Dehydropantoate. 5,10-Methylenetetrahydrofolate + 3-Methyl-2-oxobutanoic acid + H2O <=> Tetrahydrofolate + 2-Dehydropantoate (R01226, EC 2.1.2.11). Catalysed by 3-methyl-2-oxobutanoate hydroxymethyltransferase: BB347_07445.
2. 2-Dehydropantoate => (R)-Pantoate. (R)-Pantoate + NADP+ <=> 2-Dehydropantoate + NADPH + H+ (R02472, EC 1.1.1.169). Catalysed by 2-dehydropantoate 2-reductase: BB347_13555.
3. (R)-Pantoate => (R)-4-Phosphopantoate. ATP + (R)-Pantoate <=> ADP + (R)-4-Phosphopantoate (R09378, EC 2.7.1.169). Catalysed by pantoate kinase: BB347_08720.
4. (R)-4-Phosphopantoate => D-4'-Phosphopantothenate. ATP + (R)-4-Phosphopantoate + beta-Alanine <=> AMP + Diphosphate + D-4'-Phosphopantothenate (R09379, EC 6.3.2.36). Catalysed by 4-phosphopantoate---beta-alanine ligase: BB347_08700.
5. D-4'-Phosphopantothenate => (R)-4'-Phosphopantothenoyl-L-cysteine. CTP + D-4'-Phosphopantothenate + L-Cysteine <=> CMP + Diphosphate + (R)-4'-Phosphopantothenoyl-L-cysteine (R04231, EC 6.3.2.5). Catalysed by phosphopantothenoylcysteine decarboxylase / phosphopantothenate---cysteine ligase: BB347_01310.
6. (R)-4'-Phosphopantothenoyl-L-cysteine => Pantetheine 4'-phosphate. (R)-4'-Phosphopantothenoyl-L-cysteine <=> Pantetheine 4'-phosphate + CO2 (R03269, EC 4.1.1.36). Catalysed by phosphopantothenoylcysteine decarboxylase / phosphopantothenate---cysteine ligase: BB347_01310.
7. Pantetheine 4'-phosphate => Dephospho-CoA. ATP + Pantetheine 4'-phosphate <=> Diphosphate + Dephospho-CoA (R03035, EC 2.7.7.3). Catalysed by pantetheine-phosphate adenylyltransferase: BB347_07895, BB347_10315.
8. Dephospho-CoA => CoA. GTP + Dephospho-CoA <=> GDP + CoA (R12608, EC 2.7.1.237). Catalysed by GTP-dependent dephospho-CoA kinase: BB347_15935.

F420 biosynthesis, archaea (module M00378, complete in this genome)
1. 5-Amino-6-(1-D-ribitylamino)uracil => 5-Amino-5-(4-hydroxybenzyl)-6-(D-ribitylimino)-5,6-dihydrouracil. 5-Amino-6-(1-D-ribitylamino)uracil + L-Tyrosine + S-Adenosyl-L-methionine <=> 5-Amino-5-(4-hydroxybenzyl)-6-(D-ribitylimino)-5,6-dihydrouracil + Iminoglycine + L-Methionine + 5'-Deoxyadenosine (R12161, EC 2.5.1.147). Catalysed by 5-amino-6-(D-ribitylamino)uracil---L-tyrosine 4-hydroxyphenyl transferase: BB347_10765.
2. 5-Amino-5-(4-hydroxybenzyl)-6-(D-ribitylimino)-5,6-dihydrouracil => 7,8-Didemethyl-8-hydroxy-5-deazariboflavin. 5-Amino-5-(4-hydroxybenzyl)-6-(D-ribitylimino)-5,6-dihydrouracil + S-Adenosyl-L-methionine <=> 7,8-Didemethyl-8-hydroxy-5-deazariboflavin + Ammonia + L-Methionine + 5'-Deoxyadenosine (R12162, EC 4.3.1.32). Catalysed by 7,8-didemethyl-8-hydroxy-5-deazariboflavin synthase: BB347_10780.
3. New starting compound: (2S)-2-Phospholactate => (2S)-Lactyl-2-diphospho-5'-guanosine. (2S)-2-Phospholactate + GTP <=> (2S)-Lactyl-2-diphospho-5'-guanosine + Diphosphate (R09397, EC 2.7.7.68). Catalysed by 2-phospho-L-lactate/phosphoenolpyruvate guanylyltransferase: BB347_10785.
4. (2S)-Lactyl-2-diphospho-5'-guanosine + 7,8-Didemethyl-8-hydroxy-5-deazariboflavin => Coenzyme F420-0. 7,8-Didemethyl-8-hydroxy-5-deazariboflavin + (2S)-Lactyl-2-diphospho-5'-guanosine <=> Coenzyme F420-0 + GMP (R09398, EC 2.7.8.28). Catalysed by LPPG:FO 2-phospho-L-lactate transferase: BB347_05240.
5. Coenzyme F420-0 => Coenzyme F420-1. Coenzyme F420-0 + GTP + L-Glutamate <=> Coenzyme F420-1 + GDP + Orthophosphate (R09399, EC 6.3.2.31). Catalysed by coenzyme F420-0:L-glutamate ligase / coenzyme F420-1:gamma-L-glutamate ligase: BB347_11945.
6. Coenzyme F420-1 => Coenzyme F420. Coenzyme F420-1 + GTP + L-Glutamate <=> Coenzyme F420 + GDP + Orthophosphate (R09400, EC 6.3.2.34). Catalysed by coenzyme F420-0:L-glutamate ligase / coenzyme F420-1:gamma-L-glutamate ligase: BB347_11945.

Pyrimidine ribonucleotide biosynthesis, UMP => UDP/UTP,CDP/CTP (module M00052, complete in this genome)
1. UMP <=> UDP. ATP + UMP <=> ADP + UDP (R00158, EC 2.7.4.22). Catalysed by uridylate kinase: BB347_15835.
2. UDP <=> UTP. ATP + UDP <=> ADP + UTP (R00156, EC 2.7.4.6). Catalysed by nucleoside-diphosphate kinase: BB347_07700.
3. UTP => CTP. ATP + UTP + Ammonia <=> ADP + Orthophosphate + CTP (R00571, EC 6.3.4.2). Catalysed by CTP synthase: BB347_00865. Alternatively: ATP + UTP + L-Glutamine + H2O <=> ADP + Orthophosphate + CTP + L-Glutamate (R00573, EC 6.3.4.2). Catalysed by CTP synthase: BB347_00865.
4. CTP <=> CDP. ATP + CDP <=> ADP + CTP (R00570, EC 2.7.4.6). Catalysed by nucleoside-diphosphate kinase: BB347_07700.

Molybdenum cofactor biosynthesis, GTP => molybdenum cofactor (module M00880, complete in this genome)
1. GTP => (8S)-3',8-Cyclo-7,8-dihydroguanosine 5'-triphosphate. GTP + S-Adenosyl-L-methionine + Reduced acceptor <=> (8S)-3',8-Cyclo-7,8-dihydroguanosine 5'-triphosphate + 5'-Deoxyadenosine + L-Methionine + Acceptor (R09394, EC 4.1.99.22). Catalysed by GTP 3',8-cyclase: BB347_07505.
2. (8S)-3',8-Cyclo-7,8-dihydroguanosine 5'-triphosphate => Precursor Z. (8S)-3',8-Cyclo-7,8-dihydroguanosine 5'-triphosphate + H2O <=> Precursor Z + Diphosphate (R11372, EC 4.6.1.17). Catalysed by cyclic pyranopterin monophosphate synthase: BB347_08025.
3. Precursor Z => Molybdopterin. Precursor Z + 2 Thiocarboxy-[sulfur-carrier protein] <=> Molybdopterin + 2 Sulfur-carrier protein (R09395, EC 2.8.1.12). Catalysed by molybdopterin synthase catalytic subunit: BB347_15830.
4. Molybdopterin => Adenylated molybdopterin. ATP + Molybdopterin <=> Diphosphate + Adenylated molybdopterin (R09726, EC 2.7.7.75). Catalysed by molybdopterin adenylyltransferase: BB347_00885, BB347_15425.
5. Adenylated molybdopterin => Molybdoenzyme molybdenum cofactor. Adenylated molybdopterin + Molybdate <=> Molybdoenzyme molybdenum cofactor + AMP + H2O (R09735, EC 2.10.1.1). Catalysed by molybdopterin molybdotransferase: BB347_01600, BB347_01615.

Biotin biosynthesis, BioU pathway, pimeloyl-ACP/CoA => biotin (module M00950, complete in this genome)
1. Pimeloyl-[acyl-carrier protein] => 8-Amino-7-oxononanoate. Pimeloyl-[acyl-carrier protein] + L-Alanine <=> 8-Amino-7-oxononanoate + Acyl-carrier protein + CO2 (R10124, EC 2.3.1.47). Catalysed by 8-amino-7-oxononanoate synthase: BB347_05625.
2. New starting compound: Pimeloyl-CoA => 8-Amino-7-oxononanoate. Pimeloyl-CoA + L-Alanine <=> 8-Amino-7-oxononanoate + CoA + CO2 (R03210, EC 2.3.1.47). Catalysed by 8-amino-7-oxononanoate synthase: BB347_05625.
3. 8-Amino-7-oxononanoate => 8-Amino-7-(carboxyamino)nonanoate. 8-Amino-7-oxononanoate + Protein lysine + CO2 <=> 8-Amino-7-(carboxyamino)nonanoate + [Protein]-(S)-2-amino-6-oxohexanoate (R12935, EC 2.6.1.121). Catalysed by 8-amino-7-oxononanoate carboxylating dehydrogenase: BB347_05620.
4. 8-Amino-7-(carboxyamino)nonanoate => Dethiobiotin. 8-Amino-7-(carboxyamino)nonanoate + ATP <=> Dethiobiotin + ADP + Orthophosphate (R12934, EC 6.3.3.3). Catalysed by dethiobiotin synthetase: BB347_05630.
5. Dethiobiotin => Biotin. Dethiobiotin + Sulfur donor + 2 S-Adenosyl-L-methionine + 2 e- + 2 H+ <=> Biotin + 2 L-Methionine + 2 5'-Deoxyadenosine (R01078, EC 2.8.1.6). Catalysed by biotin synthase: BB347_05615.

Thiamine biosynthesis, archaea, AIR (+ NAD+) => TMP/TPP (module M00896, complete in this genome)
1. Glycine + NAD+ => ADP-5-ethyl-4-methylthiazole-2-carboxylate. NAD+ + Glycine + Hydrogen sulfide <=> Nicotinamide + ADP-5-ethyl-4-methylthiazole-2-carboxylate + 3 H2O (R12026, EC 2.4.2.59). Catalysed by sulfide-dependent adenosine diphosphate thiazole synthase: BB347_01930.
2. ADP-5-ethyl-4-methylthiazole-2-carboxylate => 2-(2-Carboxy-4-methylthiazol-5-yl)ethyl phosphate. Reaction R10711. No gene is listed for this step.
3. New starting compound: Aminoimidazole ribotide => 4-Amino-2-methyl-5-(phosphooxymethyl)pyrimidine. Aminoimidazole ribotide + S-Adenosyl-L-methionine <=> 4-Amino-2-methyl-5-(phosphooxymethyl)pyrimidine + 5'-Deoxyadenosine + L-Methionine + Formate + CO (R03472, EC 4.1.99.17). Catalysed by phosphomethylpyrimidine synthase: BB347_02420.
4. 4-Amino-2-methyl-5-(phosphooxymethyl)pyrimidine => 4-Amino-5-hydroxymethyl-2-methylpyrimidine diphosphate. ATP + 4-Amino-2-methyl-5-(phosphooxymethyl)pyrimidine <=> ADP + 4-Amino-5-hydroxymethyl-2-methylpyrimidine diphosphate (R04509, EC 2.7.4.7). Catalysed by hydroxymethylpyrimidine kinase / phosphomethylpyrimidine kinase / thiamine-phosphate diphosphorylase: BB347_10160.
5. 4-Amino-5-hydroxymethyl-2-methylpyrimidine diphosphate + 2-(2-Carboxy-4-methylthiazol-5-yl)ethyl phosphate => Thiamin monophosphate. 4-Amino-5-hydroxymethyl-2-methylpyrimidine diphosphate + 2-(2-Carboxy-4-methylthiazol-5-yl)ethyl phosphate <=> Thiamin monophosphate + Diphosphate + CO2 (R10712, EC 2.5.1.3). Catalysed by thiamine-phosphate pyrophosphorylase: BB347_12765; hydroxymethylpyrimidine kinase / phosphomethylpyrimidine kinase / thiamine-phosphate diphosphorylase: BB347_10160.
6. Thiamin monophosphate => Thiamin diphosphate. ATP + Thiamin monophosphate <=> ADP + Thiamin diphosphate (R00617, EC 2.7.4.16). Catalysed by thiamine-monophosphate kinase: BB347_15815.

Adenine ribonucleotide biosynthesis, IMP => ADP,ATP (module M00049, complete in this genome)
1. IMP => N6-(1,2-Dicarboxyethyl)-AMP. GTP + IMP + L-Aspartate <=> GDP + Orthophosphate + N6-(1,2-Dicarboxyethyl)-AMP (R01135, EC 6.3.4.4). Catalysed by adenylosuccinate synthase: BB347_03125.
2. N6-(1,2-Dicarboxyethyl)-AMP => AMP. N6-(1,2-Dicarboxyethyl)-AMP <=> Fumarate + AMP (R01083, EC 4.3.2.2). Catalysed by adenylosuccinate lyase: BB347_00940.
3. AMP => ADP. ATP + AMP <=> 2 ADP (R00127, EC 2.7.4.3). Catalysed by adenylate kinase: BB347_06680; adenylate kinase: BB347_05260.
4. ADP => ATP. ATP + NDP <=> ADP + Nucleoside triphosphate (R00331, EC 2.7.4.6). Catalysed by nucleoside-diphosphate kinase: BB347_07700.

Cobalamin biosynthesis, anaerobic, uroporphyrinogen III => sirohydrochlorin => cobyrinate a,c-diamide (module M00924, partly present)
1. Uroporphyrinogen III => Precorrin 2. 2 S-Adenosyl-L-methionine + Uroporphyrinogen III <=> 2 S-Adenosyl-L-homocysteine + Precorrin 2 (R03194, EC 2.1.1.107). Catalysed by uroporphyrin-III C-methyltransferase: BB347_13515.
2. Precorrin 2 => Sirohydrochlorin. Precorrin 2 + NAD+ <=> Sirohydrochlorin + NADH + H+ (R03947, EC 1.3.1.76). Catalysed by precorrin-2 dehydrogenase: BB347_00365.
3. Sirohydrochlorin => Cobalt-sirohydrochlorin. Sirohydrochlorin + Cobalt ion <=> Cobalt-sirohydrochlorin + 2 H+ (R05807, EC 4.99.1.3). Catalysed by sirohydrochlorin cobaltochelatase: BB347_03105, BB347_03465.
4. Cobalt-sirohydrochlorin => Cobalt-factor III. Cobalt-sirohydrochlorin + S-Adenosyl-L-methionine <=> Cobalt-factor III + S-Adenosyl-L-homocysteine (R05808, EC 2.1.1.151). Catalysed by precorrin-2/cobalt-factor-2 C20-methyltransferase: BB347_03430.
5. Cobalt-factor III => Cobalt-precorrin 4. S-Adenosyl-L-methionine + Cobalt-factor III + Reduced acceptor <=> S-Adenosyl-L-homocysteine + Cobalt-precorrin 4 + Acceptor (R11580, EC 2.1.1.272). Catalysed by precorrin-3B C17-methyltransferase / cobalt-factor III methyltransferase: BB347_03445, BB347_03450.
6. Cobalt-precorrin 4 => Cobalt-precorrin 5A. Cobalt-precorrin 4 + S-Adenosyl-L-methionine <=> Cobalt-precorrin 5A + S-Adenosyl-L-homocysteine (R05810, EC 2.1.1.271). Catalysed by precorrin-4/cobalt-precorrin-4 C11-methyltransferase: BB347_03435.
7. Cobalt-precorrin 5A => Cobalt-precorrin 5B. Cobalt-precorrin 5A + H2O <=> Cobalt-precorrin 5B + Acetaldehyde (R07772, EC 3.7.1.12). Catalysed by cobalt-precorrin 5A hydrolase: BB347_03440.
8. Cobalt-precorrin 5B => Cobalt-precorrin 6. Reaction R07773. No gene is listed for this step.
9. Cobalt-precorrin 6 => Cobalt-dihydro-precorrin 6. Reaction R05812. No gene is listed for this step.
10. Cobalt-dihydro-precorrin 6 => Cobalt-precorrin 7. Cobalt-dihydro-precorrin 6 + S-Adenosyl-L-methionine <=> Cobalt-precorrin 7 + S-Adenosyl-L-homocysteine + CO2 (R07774, EC 2.1.1.196). Catalysed by cobalt-precorrin-6B (C15)-methyltransferase: BB347_03425.
11. Cobalt-precorrin 7 => Cobalt-precorrin 8. Cobalt-precorrin 7 + S-Adenosyl-L-methionine <=> Cobalt-precorrin 8 + S-Adenosyl-L-homocysteine (R07775, EC 2.1.1.289). Catalysed by cobalt-precorrin-7 (C5)-methyltransferase: BB347_03400.
12. Cobalt-precorrin 8 <=> Cobyrinate (R05814, EC 5.4.99.60). Catalysed by precorrin-8X/cobalt-precorrin-8 methylmutase: BB347_03395.
13. Cobyrinate => Cob(II)yrinate a,c diamide. Cobyrinate + 2 L-Glutamine + 2 ATP + 2 H2O <=> Cob(II)yrinate a,c diamide + 2 L-Glutamate + 2 ADP + 2 Orthophosphate (R05815, EC 6.3.5.11). Catalysed by cobyrinic acid a,c-diamide synthase: BB347_03415.

Siroheme biosynthesis, glutamyl-tRNA => siroheme (module M00846, partly present)
1. L-Glutamyl-tRNA(Glu) => (S)-4-Amino-5-oxopentanoate. L-Glutamyl-tRNA(Glu) + NADPH + H+ <=> (S)-4-Amino-5-oxopentanoate + tRNA(Glu) + NADP+ (R04109, EC 1.2.1.70). Catalysed by glutamyl-tRNA reductase: BB347_00370.
2. (S)-4-Amino-5-oxopentanoate => 5-Aminolevulinate. 5-Aminolevulinate <=> (S)-4-Amino-5-oxopentanoate (R02272, EC 5.4.3.8). Catalysed by glutamate-1-semialdehyde 2,1-aminomutase: BB347_15185.
3. 5-Aminolevulinate => Porphobilinogen. 2 5-Aminolevulinate <=> Porphobilinogen + 2 H2O (R00036, EC 4.2.1.24). Catalysed by porphobilinogen synthase: BB347_15200.
4. Porphobilinogen => Hydroxymethylbilane. 4 Porphobilinogen + H2O <=> Hydroxymethylbilane + 4 Ammonia (R00084, EC 2.5.1.61). Catalysed by hydroxymethylbilane synthase: BB347_13510.
5. Hydroxymethylbilane => Uroporphyrinogen III. Hydroxymethylbilane <=> Uroporphyrinogen III + H2O (R03165, EC 4.2.1.75). Catalysed by uroporphyrinogen-III synthase: BB347_13520.
6. Uroporphyrinogen III => Precorrin 2. Reaction R03194 (BB347_13515), as in step 1 of module M00924.
7. Precorrin 2 => Sirohydrochlorin. Reaction R03947 (BB347_00365), as in step 2 of module M00924.
8. Sirohydrochlorin => Siroheme. Reaction R02864. No gene is listed for this step.

Cobalamin biosynthesis, aerobic, uroporphyrinogen III => precorrin 2 => cobyrinate a,c-diamide (module M00925, partly present)
1. Uroporphyrinogen III => Precorrin 2. Reaction R03194 (BB347_13515), as in step 1 of module M00924.
2. Precorrin 2 => Precorrin 3A. S-Adenosyl-L-methionine + Precorrin 2 <=> S-Adenosyl-L-homocysteine + Precorrin 3A + H+ (R03948, EC 2.1.1.130). Catalysed by precorrin-2/cobalt-factor-2 C20-methyltransferase: BB347_03430.
3. Precorrin 3A => Precorrin 3B. Reaction R05217. No gene is listed for this step.
4. Precorrin 3B => Precorrin 4. S-Adenosyl-L-methionine + Precorrin 3B <=> S-Adenosyl-L-homocysteine + Precorrin 4 (R05180, EC 2.1.1.131). Catalysed by precorrin-3B C17-methyltransferase / cobalt-factor III methyltransferase: BB347_03445, BB347_03450.
5. Precorrin 4 => Precorrin 5. S-Adenosyl-L-methionine + Precorrin 4 <=> S-Adenosyl-L-homocysteine + Precorrin 5 (R05181, EC 2.1.1.133). Catalysed by precorrin-4/cobalt-precorrin-4 C11-methyltransferase: BB347_03435.
6. Precorrin 5 => Precorrin 6X. Reaction R05219. No gene is listed for this step.
7. Precorrin 6X => Precorrin 6Y. Reaction R05150. No gene is listed for this step.
8. Precorrin 6Y => Precorrin 8X. Reaction R05149. No gene is listed for this step.
9. Precorrin 8X <=> Hydrogenobyrinate (R05177, EC 5.4.99.61). Catalysed by precorrin-8X/cobalt-precorrin-8 methylmutase: BB347_03395.
10. Hydrogenobyrinate => Hydrogenobyrinate a,c diamide. Hydrogenobyrinate + 2 L-Glutamine + 2 ATP + 2 H2O <=> Hydrogenobyrinate a,c diamide + 2 Orthophosphate + 2 L-Glutamate + 2 ADP (R05224, EC 6.3.5.9). Catalysed by cobyrinic acid a,c-diamide synthase: BB347_03415.
11. Hydrogenobyrinate a,c diamide => Cob(II)yrinate a,c diamide. Hydrogenobyrinate a,c diamide + Cobalt ion + ATP + H2O <=> Cob(II)yrinate a,c diamide + Orthophosphate + ADP + H+ (R05227, EC 6.6.1.2). Catalysed by cobaltochelatase CobN: BB347_03390.

Menaquinone biosynthesis, chorismate (+ polyprenyl-PP) => menaquinol (module M00116, partly present)
1. Chorismate <=> Isochorismate (R01717, EC 5.4.4.2). Catalysed by menaquinone-specific isochorismate synthase: BB347_04785.
2. Isochorismate => 2-Succinyl-5-enolpyruvyl-6-hydroxy-3-cyclohexene-1-carboxylate. Isochorismate + 2-Oxoglutarate <=> 2-Succinyl-5-enolpyruvyl-6-hydroxy-3-cyclohexene-1-carboxylate + CO2 (R08165, EC 2.2.1.9). Catalysed by 2-succinyl-5-enolpyruvyl-6-hydroxy-3-cyclohexene-1-carboxylate synthase: BB347_04780.
3. 2-Succinyl-5-enolpyruvyl-6-hydroxy-3-cyclohexene-1-carboxylate => (1R,6R)-6-Hydroxy-2-succinylcyclohexa-2,4-diene-1-carboxylate. Reaction R08166. No gene is listed for this step.
4. (1R,6R)-6-Hydroxy-2-succinylcyclohexa-2,4-diene-1-carboxylate => 2-Succinylbenzoate. 2-Succinylbenzoate + H2O <=> (1R,6R)-6-Hydroxy-2-succinylcyclohexa-2,4-diene-1-carboxylate (R04031, EC 4.2.1.113). Catalysed by o-succinylbenzoate synthase: BB347_04725.
5. 2-Succinylbenzoate => 2-Succinylbenzoyl-CoA. ATP + 2-Succinylbenzoate + CoA <=> AMP + Diphosphate + 2-Succinylbenzoyl-CoA (R04030, EC 6.2.1.26). Catalysed by o-succinylbenzoate---CoA ligase: BB347_04720.
6. 2-Succinylbenzoyl-CoA => 1,4-Dihydroxy-2-naphthoyl-CoA. 2-Succinylbenzoyl-CoA <=> 1,4-Dihydroxy-2-naphthoyl-CoA + H2O (R07263, EC 4.1.3.36). Catalysed by naphthoate synthase: BB347_04750.
7. 1,4-Dihydroxy-2-naphthoyl-CoA => 1,4-Dihydroxy-2-naphthoate. Reaction R07262. No gene is listed for this step.
8. 1,4-Dihydroxy-2-naphthoate + all-trans-Polyprenyl diphosphate => Demethylmenaquinol. all-trans-Polyprenyl diphosphate + 1,4-Dihydroxy-2-naphthoate <=> Demethylmenaquinol + Diphosphate + CO2 (R10757, EC 2.5.1.74). Catalysed by 1,4-dihydroxy-2-naphthoate polyprenyltransferase: BB347_04730.
9. Demethylmenaquinol => Menaquinol. Reaction R09736. No gene is listed for this step.

De novo pyrimidine biosynthesis, glutamine (+ PRPP) => UMP (module M00051, partly present)
1. L-Glutamine => Carbamoyl phosphate. 2 ATP + L-Glutamine + HCO3- + H2O <=> 2 ADP + Orthophosphate + L-Glutamate + Carbamoyl phosphate (R00575, EC 6.3.5.5). Catalysed by carbamoyl-phosphate synthase large subunit: BB347_00190; carbamoyl-phosphate synthase small subunit: BB347_00920.
2. Carbamoyl phosphate => N-Carbamoyl-L-aspartate. Carbamoyl phosphate + L-Aspartate <=> Orthophosphate + N-Carbamoyl-L-aspartate (R01397, EC 2.1.3.2). Catalysed by aspartate carbamoyltransferase catalytic subunit: BB347_04310; aspartate carbamoyltransferase regulatory subunit: BB347_04305.
3. N-Carbamoyl-L-aspartate => (S)-Dihydroorotate. Reaction R01993. No gene is listed for this step.
4. (S)-Dihydroorotate => Orotate. (S)-Dihydroorotate + Quinone <=> Orotate + Hydroquinone (R01868, EC 1.3.5.2). Catalysed by dihydroorotate dehydrogenase: BB347_17380.
5. Orotate + 5-Phospho-alpha-D-ribose 1-diphosphate => Orotidine 5'-phosphate. Orotidine 5'-phosphate + Diphosphate <=> Orotate + 5-Phospho-alpha-D-ribose 1-diphosphate (R01870, EC 2.4.2.10). Catalysed by orotate phosphoribosyltransferase: BB347_09570.
6. Orotidine 5'-phosphate => UMP. Orotidine 5'-phosphate <=> UMP + CO2 (R00965, EC 4.1.1.23). Catalysed by orotidine-5'-phosphate decarboxylase: BB347_06470.

Cobalamin biosynthesis, cobyrinate a,c-diamide => cobalamin (module M00122, partly present)
1. Cob(II)yrinate a,c diamide => Adenosyl cobyrinate a,c diamide. 2 ATP + 2 Cob(II)yrinate a,c diamide + [Reduced NADPH---hemoprotein reductase] <=> 2 Triphosphate + 2 Adenosyl cobyrinate a,c diamide + [Oxidized NADPH---hemoprotein reductase] (R12184, EC 2.5.1.17). Catalysed by cob(I)alamin adenosyltransferase: BB347_06990; cob(I)alamin adenosyltransferase: BB347_16730.
2. Adenosyl cobyrinate a,c diamide => Adenosyl cobyrinate hexaamide. Adenosyl cobyrinate a,c diamide + 4 L-Glutamine + 4 ATP + 4 H2O <=> Adenosyl cobyrinate hexaamide + 4 L-Glutamate + 4 Orthophosphate + 4 ADP (R05225, EC 6.3.5.10). Catalysed by adenosylcobyric acid synthase: BB347_16760.
3. Adenosyl cobyrinate hexaamide => Adenosyl cobinamide. ATP + Adenosyl cobyrinate hexaamide + (R)-1-Aminopropan-2-ol <=> ADP + Orthophosphate + Adenosyl cobinamide (R07302, EC 6.3.1.10). Catalysed by adenosylcobinamide-phosphate synthase: BB347_09785.
4. Adenosyl cobinamide => Adenosyl cobinamide phosphate. Reaction R05221 or R06558. No gene is listed for this step.
Alternative to steps 3-4: Adenosyl cobyrinate hexaamide => Adenosyl cobinamide phosphate. Adenosyl cobyrinate hexaamide + D-1-Aminopropan-2-ol O-phosphate + ATP <=> Adenosyl cobinamide phosphate + ADP + Orthophosphate (R06529, EC 6.3.1.10). Catalysed by adenosylcobinamide-phosphate synthase: BB347_09785.
5. Adenosyl cobinamide phosphate => Adenosine-GDP-cobinamide. Reaction R05222. No gene is listed for this step.
6. New starting compound: Dimethylbenzimidazole => N1-(5-Phospho-alpha-D-ribosyl)-5,6-dimethylbenzimidazole. Reaction R04148. No gene is listed for this step.
7. N1-(5-Phospho-alpha-D-ribosyl)-5,6-dimethylbenzimidazole => alpha-Ribazole. Reaction R04594. No gene is listed for this step.
8. Adenosine-GDP-cobinamide + alpha-Ribazole => Cobamide coenzyme. Cobamide coenzyme + GMP <=> Adenosine-GDP-cobinamide + alpha-Ribazole (R05223, EC 2.7.8.26). Catalysed by adenosylcobinamide-GDP ribazoletransferase: BB347_09780.

Riboflavin biosynthesis, fungi, GTP => riboflavin/FMN/FAD (module M00911, partly present)
1. GTP => 2,5-Diamino-6-(5-phospho-D-ribosylamino)pyrimidin-4(3H)-one. Reaction R00425. No gene is listed for this step.
2. 2,5-Diamino-6-(5-phospho-D-ribosylamino)pyrimidin-4(3H)-one => 2,5-Diamino-6-(5-phospho-D-ribitylamino)pyrimidin-4(3H)-one. 2,5-Diamino-6-(5-phospho-D-ribosylamino)pyrimidin-4(3H)-one + NADH + H+ <=> 2,5-Diamino-6-(5-phospho-D-ribitylamino)pyrimidin-4(3H)-one + NAD+ (R09375, EC 1.1.1.302). Catalysed by 2,5-diamino-6-(ribosylamino)-4(3H)-pyrimidinone 5'-phosphate reductase: BB347_16615. Alternatively: 2,5-Diamino-6-(5-phospho-D-ribosylamino)pyrimidin-4(3H)-one + NADPH + H+ <=> 2,5-Diamino-6-(5-phospho-D-ribitylamino)pyrimidin-4(3H)-one + NADP+ (R09376, EC 1.1.1.302). Catalysed by 2,5-diamino-6-(ribosylamino)-4(3H)-pyrimidinone 5'-phosphate reductase: BB347_16615.
3. 2,5-Diamino-6-(5-phospho-D-ribitylamino)pyrimidin-4(3H)-one => 5-Amino-6-(5'-phospho-D-ribitylamino)uracil. Reaction R09377. No gene is listed for this step.
4. 5-Amino-6-(5'-phospho-D-ribitylamino)uracil => 5-Amino-6-(1-D-ribitylamino)uracil. Reaction R07280. No gene is listed for this step.
5. New starting compound: D-Ribulose 5-phosphate => L-3,4-Dihydroxybutan-2-one 4-phosphate. D-Ribulose 5-phosphate <=> L-3,4-Dihydroxybutan-2-one 4-phosphate + Formate (R07281, EC 4.1.99.12). Catalysed by 3,4-dihydroxy 2-butanone 4-phosphate synthase: BB347_08790.
6. 5-Amino-6-(1-D-ribitylamino)uracil + L-3,4-Dihydroxybutan-2-one 4-phosphate => 6,7-Dimethyl-8-(D-ribityl)lumazine. 5-Amino-6-(1-D-ribitylamino)uracil + L-3,4-Dihydroxybutan-2-one 4-phosphate <=> 6,7-Dimethyl-8-(D-ribityl)lumazine + 2 H2O + Orthophosphate (R04457, EC 2.5.1.78). Catalysed by 6,7-dimethyl-8-ribityllumazine synthase: BB347_02985.
7. 6,7-Dimethyl-8-(D-ribityl)lumazine => Riboflavin. 2 6,7-Dimethyl-8-(D-ribityl)lumazine <=> Riboflavin + 5-Amino-6-(1-D-ribitylamino)uracil (R00066, EC 2.5.1.9). Catalysed by riboflavin synthase: BB347_00275.
8. Riboflavin => FMN. Reaction R00549. No gene is listed for this step.
9. FMN => FAD. Reaction R00161. No gene is listed for this step.

NAD biosynthesis, aspartate => quinolinate => NAD (module M00115, partly present)
1. L-Aspartate => Iminoaspartate. L-Aspartate + Oxygen <=> Iminoaspartate + Hydrogen peroxide (R00481, EC 1.4.3.16). Catalysed by L-aspartate oxidase: BB347_11285.
2. Iminoaspartate => Quinolinate. Quinolinate + 2 H2O + Orthophosphate <=> Iminoaspartate + Glycerone phosphate (R04292, EC 2.5.1.72). Catalysed by quinolinate synthase: BB347_11280.
3. Quinolinate => Nicotinate D-ribonucleotide. Nicotinate D-ribonucleotide + Diphosphate + CO2 <=> Quinolinate + 5-Phospho-alpha-D-ribose 1-diphosphate (R03348, EC 2.4.2.19). Catalysed by nicotinate-nucleotide pyrophosphorylase (carboxylating): BB347_11290.
4. Nicotinate D-ribonucleotide => Deamino-NAD+. Reaction R03005. No gene is listed for this step.
5. Deamino-NAD+ => NAD+. ATP + Deamino-NAD+ + Ammonia <=> AMP + Diphosphate + NAD+ (R00189, EC 6.3.1.5). Catalysed by NAD+ synthase: BB347_01345, BB347_11730, BB347_15635.

Pantothenate biosynthesis, valine/L-aspartate => pantothenate (module M00119, partly present)
1. L-Valine <=> 3-Methyl-2-oxobutanoic acid. L-Valine + 2-Oxoglutarate <=> 3-Methyl-2-oxobutanoic acid + L-Glutamate (R01214, EC 2.6.1.42). Catalysed by branched-chain amino acid aminotransferase: BB347_02280, BB347_08765.
2. 3-Methyl-2-oxobutanoic acid => 2-Dehydropantoate. Reaction R01226 (BB347_07445), as in step 1 of module M00914.
3. 2-Dehydropantoate => (R)-Pantoate. Reaction R02472 (BB347_13555), as in step 2 of module M00914.
4. New starting compound: L-Aspartate => beta-Alanine. L-Aspartate <=> beta-Alanine + CO2 (R00489, EC 4.1.1.11). Catalysed by tyrosine decarboxylase / aspartate 1-decarboxylase: BB347_01045.
5. (R)-Pantoate + beta-Alanine => Pantothenate. Reaction R02473. No gene is listed for this step.

C1-unit interconversion, prokaryotes (module M00140, partly present)
1. Tetrahydrofolate => 5,10-Methylenetetrahydrofolate. 5,10-Methylenetetrahydrofolate + Glycine + H2O <=> Tetrahydrofolate + L-Serine (R00945, EC 2.1.2.1). Catalysed by glycine hydroxymethyltransferase: BB347_04465.
2. 5,10-Methylenetetrahydrofolate <=> 5,10-Methenyltetrahydrofolate. 5,10-Methylenetetrahydrofolate + NADP+ <=> 5,10-Methenyltetrahydrofolate + NADPH (R01220, EC 1.5.1.5). Catalysed by methylenetetrahydrofolate dehydrogenase (NADP+) / methenyltetrahydrofolate cyclohydrolase: BB347_04455.
3. 5,10-Methenyltetrahydrofolate <=> 10-Formyltetrahydrofolate. 5,10-Methenyltetrahydrofolate + H2O <=> 10-Formyltetrahydrofolate + H+ (R01655, EC 3.5.4.9). Catalysed by methylenetetrahydrofolate dehydrogenase (NADP+) / methenyltetrahydrofolate cyclohydrolase: BB347_04455.
4. 10-Formyltetrahydrofolate => Tetrahydrofolate. Reaction R00943. No gene is listed for this step.

Heme biosynthesis, archaea, siroheme => heme (module M00847, partly present)
1. Siroheme => 12,18-Didecarboxysiroheme. Siroheme <=> 12,18-Didecarboxysiroheme + 2 CO2 (R12000, EC 4.1.1.111). Catalysed by siroheme decarboxylase: BB347_00360, BB347_11010.
2. 12,18-Didecarboxysiroheme => Fe-coproporphyrin III. Reaction R12001. No gene is listed for this step.
3. Fe-coproporphyrin III => Heme. Fe-coproporphyrin III + 2 Hydrogen peroxide <=> Heme + 2 CO2 + 4 H2O (R11522, EC 1.3.98.5). Catalysed by hydrogen peroxide-dependent heme synthase: BB347_15860.

Lipoic acid biosynthesis, plants and bacteria, octanoyl-ACP => dihydrolipoyl-E2/H (module M00881, partly present)
1. Octanoyl-[acp] => [Lipoyl-carrier protein E2]-N6-octanoyl-L-lysine. Reaction R12427. No gene is listed for this step.
2. [Lipoyl-carrier protein E2]-N6-octanoyl-L-lysine => Enzyme N6-(dihydrolipoyl)lysine. [Lipoyl-carrier protein E2]-N6-octanoyl-L-lysine + [Fe-S] cluster scaffold protein carrying a [4Fe-4S]2+ cluster + 2 S-Adenosyl-L-methionine + 2 Reduced [2Fe-2S] ferredoxin + 8 H+ <=> Enzyme N6-(dihydrolipoyl)lysine + [Fe-S] cluster scaffold protein + 2 Hydrogen sulfide + 4 Fe2+ + 2 L-Methionine + 2 5'-Deoxyadenosine + 2 Oxidized [2Fe-2S] ferredoxin (R12423, EC 2.8.1.8). Catalysed by lipoyl synthase: BB347_13040.
3. From the substrate of step 1: Octanoyl-[acp] => [Glycine cleavage system H]-N6-octanoyl-L-lysine. Reaction R12428. No gene is listed for this step.
4. [Glycine cleavage system H]-N6-octanoyl-L-lysine => Dihydrolipoylprotein. [Glycine cleavage system H]-N6-octanoyl-L-lysine + [Fe-S] cluster scaffold protein carrying a [4Fe-4S]2+ cluster + 2 S-Adenosyl-L-methionine + 2 Reduced [2Fe-2S] ferredoxin + 8 H+ <=> Dihydrolipoylprotein + [Fe-S] cluster scaffold protein + 2 Hydrogen sulfide + 4 Fe2+ + 2 L-Methionine + 2 5'-Deoxyadenosine + 2 Oxidized [2Fe-2S] ferredoxin (R12424, EC 2.8.1.8). Catalysed by lipoyl synthase: BB347_13040.

Further reactions
L-Glutamate => L-Glutamyl-tRNA(Glu). tRNA(Glu) + L-Glutamate + ATP <=> L-Glutamyl-tRNA(Glu) + Diphosphate + AMP (R05578, EC 6.1.1.17). Catalysed by glutamyl-tRNA synthetase: BB347_07660.
3-Ketoglutaryl-[acp] methyl ester => 3-Hydroxyglutaryl-[acp] methyl ester. 3-Ketoglutaryl-[acp] methyl ester + NADPH + H+ <=> 3-Hydroxyglutaryl-[acp] methyl ester + NADP+ (R10116, EC 1.1.1.100). Catalysed by 3-oxoacyl-[acyl-carrier protein] reductase: BB347_00310, fabG (BB347_01505), BB347_08015, BB347_10290, BB347_11225, BB347_14490, BB347_14715, BB347_15600.
3-Ketopimeloyl-[acp] methyl ester => 3-Hydroxypimeloyl-[acp] methyl ester. 3-Ketopimeloyl-[acp] methyl ester + NADPH + H+ <=> 3-Hydroxypimeloyl-[acp] methyl ester + NADP+ (R10120, EC 1.1.1.100). Catalysed by 3-oxoacyl-[acyl-carrier protein] reductase: BB347_00310, fabG, BB347_08015, BB347_10290, BB347_11225, BB347_14490, BB347_14715, BB347_15600.
Adenylyl-[sulfur-carrier protein] => Thiocarboxy-[sulfur-carrier protein]. [Enzyme]-S-sulfanylcysteine + Adenylyl-[sulfur-carrier protein] + Reduced acceptor <=> AMP + Thiocarboxy-[sulfur-carrier protein] + [Enzyme]-cysteine + Acceptor (R07461, EC 2.8.1.4). Catalysed by tRNA uracil 4-sulfurtransferase: BB347_04345.
Dihydrofolate <=> Tetrahydrofolate. Tetrahydrofolate + NAD+ <=> Dihydrofolate + NADH + H+ (R00936, EC 1.5.1.3). Catalysed by dihydrofolate reductase: BB347_04395.
Dihydrofolate <=> Tetrahydrofolate. Tetrahydrofolate + NADP+ <=> Dihydrofolate + NADPH + H+ (R00939, EC 1.5.1.3). Catalysed by dihydrofolate reductase: BB347_04395.
UDP-glucose => UDP-glucuronate. UDP-glucose + H2O + 2 NAD+ <=> UDP-glucuronate + 2 NADH + 2 H+ (R00286, EC 1.1.1.22). Catalysed by UDPglucose 6-dehydrogenase: BB347_09555.
Thiamin monophosphate => Thiamine. Thiamin monophosphate + H2O <=> Thiamine + Orthophosphate (R02135, EC 3.1.3.1). Catalysed by alkaline phosphatase: BB347_15995.
7,8-Diaminononanoate => Dethiobiotin. ATP + 7,8-Diaminononanoate + CO2 <=> ADP + Orthophosphate + Dethiobiotin (R03182, EC 6.3.3.3). Catalysed by dethiobiotin synthetase: BB347_05630.
L-Tyrosine => Tyramine. L-Tyrosine <=> Tyramine + CO2 (R00736, EC 4.1.1.25). Catalysed by tyrosine decarboxylase / aspartate 1-decarboxylase: BB347_01045.
3-Aminopropanal => beta-Alanine. 3-Aminopropanal + NAD+ + H2O <=> beta-Alanine + NADH + H+ (R00904, EC 1.2.1.3). Catalysed by aldehyde dehydrogenase (NAD+): BB347_02620, BB347_03295, BB347_05680, BB347_11295, BB347_14690.
Dihydrolipoylprotein => Enzyme N6-(dihydrolipoyl)lysine. Dihydrolipoylprotein + Lipoyl-carrier protein E2 <=> Glycine cleavage system H + Enzyme N6-(dihydrolipoyl)lysine (R12432, EC 2.3.1.204). Catalysed by lipoyl-[GcvH]:protein N-lipoyltransferase: BB347_12320.
D-Ribose 5-phosphate + D-Glyceraldehyde 3-phosphate + L-Glutamine => Pyridoxal phosphate. D-Ribose 5-phosphate + D-Glyceraldehyde 3-phosphate + L-Glutamine <=> Pyridoxal phosphate + L-Glutamate + 3 H2O + Orthophosphate (R10089, EC 4.3.3.6). Catalysed by pyridoxal 5'-phosphate synthase pdxS subunit: BB347_00120; pyridoxal 5'-phosphate synthase pdxT subunit: BB347_12115.
7,8-Dihydroneopterin 3'-triphosphate => 7,8-Dihydroneopterin. 7,8-Dihydroneopterin 3'-triphosphate + 3 H2O <=> 7,8-Dihydroneopterin + 3 Orthophosphate (R04620, EC 3.1.3.1). Catalysed by alkaline phosphatase: BB347_15995.
Heme => Heme O. Heme + H2O + trans,trans-Farnesyl diphosphate <=> Heme O + Diphosphate (R07411, EC 2.5.1.141). Catalysed by heme o synthase: BB347_02770.
Heme O => Heme A. Heme O + H2O + 2 Acceptor <=> Heme A + 2 Reduced acceptor (R07412, EC 1.17.99.9). Catalysed by heme a synthase: BB347_05465.
7,8-Dihydroneopterin 3'-triphosphate => 6-Pyruvoyltetrahydropterin. 7,8-Dihydroneopterin 3'-triphosphate <=> 6-Pyruvoyltetrahydropterin + Triphosphate (R04286, EC 4.2.3.12). Catalysed by 6-pyruvoyltetrahydropterin/6-carboxytetrahydropterin synthase: BB347_02145, BB347_03780.
4-Methyl-5-(2-phosphooxyethyl)thiazole + 4-Amino-5-hydroxymethyl-2-methylpyrimidine diphosphate => Thiamin monophosphate. 4-Amino-5-hydroxymethyl-2-methylpyrimidine diphosphate + 4-Methyl-5-(2-phosphooxyethyl)thiazole <=> Diphosphate + Thiamin monophosphate (R03223, EC 2.5.1.3). Catalysed by thiamine-phosphate pyrophosphorylase: BB347_12765; hydroxymethylpyrimidine kinase / phosphomethylpyrimidine kinase / thiamine-phosphate diphosphorylase: BB347_10160.
NAD+ => NADP+. ATP + NAD+ <=> ADP + NADP+ (R00104, EC 2.7.1.23). Catalysed by NAD+ kinase: BB347_03095, BB347_11715.
Dihydrofolate <=> Folate. Dihydrofolate + NAD+ <=> Folate + NADH + H+ (R02235, EC 1.5.1.3). Catalysed by dihydrofolate reductase: BB347_04395.
Folate => Tetrahydrofolate. Tetrahydrofolate + 2 NAD+ <=> Folate + 2 NADH + 2 H+ (R00937, EC 1.5.1.3). Catalysed by dihydrofolate reductase: BB347_04395.
Folate => Tetrahydrofolate. Tetrahydrofolate + 2 NADP+ <=> Folate + 2 NADPH + 2 H+ (R00940, EC 1.5.1.3). Catalysed by dihydrofolate reductase: BB347_04395.
Dihydrofolate <=> Folate. Dihydrofolate + NADP+ <=> Folate + NADPH + H+ (R02236, EC 1.5.1.3). Catalysed by dihydrofolate reductase: BB347_04395.
Thiamine => 5-(2-Hydroxyethyl)-4-methylthiazole + 4-Amino-5-hydroxymethyl-2-methylpyrimidine. Thiamine + H2O <=> 4-Amino-5-hydroxymethyl-2-methylpyrimidine + 5-(2-Hydroxyethyl)-4-methylthiazole + H+ (R02133, EC 3.5.99.2). Catalysed by thiaminase (transcriptional activator TenA): BB347_09250.
4-Amino-5-hydroxymethyl-2-methylpyrimidine => 4-Amino-2-methyl-5-(phosphooxymethyl)pyrimidine. ATP + 4-Amino-5-hydroxymethyl-2-methylpyrimidine <=> ADP + 4-Amino-2-methyl-5-(phosphooxymethyl)pyrimidine (R03471, EC 2.7.1.49). Catalysed by hydroxymethylpyrimidine kinase / phosphomethylpyrimidine kinase / thiamine-phosphate diphosphorylase: BB347_10160.
5-(2-Hydroxyethyl)-4-methylthiazole => 4-Methyl-5-(2-phosphooxyethyl)thiazole. ATP + 5-(2-Hydroxyethyl)-4-methylthiazole <=> ADP + 4-Methyl-5-(2-phosphooxyethyl)thiazole (R04448, EC 2.7.1.50). Catalysed by hydroxyethylthiazole kinase: BB347_12760.
Enzyme N6-(dihydrolipoyl)lysine <=> Enzyme N6-(lipoyl)lysine. Enzyme N6-(dihydrolipoyl)lysine + NAD+ <=> Enzyme N6-(lipoyl)lysine + NADH + H+ (R07618, EC 1.8.1.4). Catalysed by dihydrolipoyl dehydrogenase: BB347_13020.
L-Methionine => S-Adenosyl-L-methionine. Orthophosphate + Diphosphate + S-Adenosyl-L-methionine <=> ATP + L-Methionine + H2O (R00177, EC 2.5.1.6). Catalysed by S-adenosylmethionine synthetase: BB347_04330.
Nicotinate => Nicotinate D-ribonucleotide. Nicotinate D-ribonucleotide + Diphosphate + ADP + Orthophosphate <=> Nicotinate + 5-Phospho-alpha-D-ribose 1-diphosphate + ATP + H2O + H+ (R01724, EC 6.3.4.21). Catalysed by nicotinate phosphoribosyltransferase: BB347_15520.
Cob(I)alamin => Cobamide coenzyme. ATP + Cob(I)alamin <=> Triphosphate + Cobamide coenzyme (R01492, EC 2.5.1.17). Catalysed by cob(I)alamin adenosyltransferase: BB347_06990; cob(I)alamin adenosyltransferase: BB347_16730.
Reduced FMN => Dimethylbenzimidazole. Reduced FMN + Oxygen <=> Dimethylbenzimidazole + D-Erythrose 4-phosphate + H2O (R09083, EC 1.13.11.79). Catalysed by 5,6-dimethylbenzimidazole synthase: BB347_07340.
Octanoic acid => [Lipoyl-carrier protein E2]-N6-octanoyl-L-lysine. ATP + Octanoic acid + Lipoyl-carrier protein E2 <=> [Lipoyl-carrier protein E2]-N6-octanoyl-L-lysine + AMP + Diphosphate (R12429, EC 6.3.1.20). Catalysed by lipoate---protein ligase: BB347_09640.
7,8-Dihydrobiopterin => Tetrahydrobiopterin. Tetrahydrobiopterin + NADP+ <=> 7,8-Dihydrobiopterin + NADPH + H+ (R11765, EC 1.5.1.3). Catalysed by dihydrofolate reductase: BB347_04395.

Modules complete in this genome
Adenine ribonucleotide biosynthesis, IMP => ADP,ATP (M00049)
Pyrimidine ribonucleotide biosynthesis, UMP => UDP/UTP,CDP/CTP (M00052)
F420 biosynthesis, archaea (M00378)
Molybdenum cofactor biosynthesis, GTP => molybdenum cofactor (M00880)
Coenzyme A biosynthesis, archaea, 2-oxoisovalerate => 4-phosphopantoate => CoA (M00914)
Pyridoxal phosphate biosynthesis, R5P + glyceraldehyde-3P + glutamine => pyridoxal-P (M00916)
Biotin biosynthesis, BioU pathway, pimeloyl-ACP/CoA => biotin (M00950)
Thiamine biosynthesis, archaea, AIR (+ NAD+) => TMP/TPP (M00896)
